Transport, extracellular in an organism or community that the file does not name
Subsystem of B_fragilis_enterotoxigenic (behzadk/ParaGEM), a genome-scale metabolic model of an organism or community that the file does not name. It holds 40 reactions and 21 genes.
The model file names no subsystems; reactions are grouped by the subsystem or pathway that their identifiers have in BiGG, VMH, KEGG or MetaCyc, so a group may be only a fragment of its pathway.

1. Acetaldehyde reversible transport (ACALDt)
   Acetaldehyde [extracellular space] ⇌ Acetaldehyde [cytosol]
   Genes: none (spontaneous)

2. Adenine transport in via proton symport (ADEt2)
   Adenine [extracellular space] + H+ [extracellular space] → Adenine [cytosol] + H+ [cytosol]
   Genes: ATCC43860_02177

3. L alanine reversible transport via proton symport (ALAt2r)
   L-Alanine [extracellular space] + H+ [extracellular space] ⇌ L-Alanine [cytosol] + H+ [cytosol]
   Genes: ATCC43860_02180

4. D arabinose reversible transport (ARAB_Dt)
   D Arabinose [extracellular space] ⇌ D Arabinose [cytosol]

5. L arganine reversible transport via proton symport (ARGt2r)
   L-Arginine [extracellular space] + H+ [extracellular space] → L-Arginine [cytosol] + H+ [cytosol]
   Genes: ATCC43860_01192

6. L-asparate transport via proton symport (3 H) (ASPt2_3)
   L-Aspartate [extracellular space] + 3 H+ [extracellular space] → L-Aspartate [cytosol] + 3 H+ [cytosol]
   Genes: ATCC43860_00224

7. Choline transport via proton symport (CHLt2)
   Choline [extracellular space] + H+ [extracellular space] ⇌ Choline [cytosol] + H+ [cytosol]

8. Deoxyadenosine transport in via proton symport (DADNt2)
   Deoxyadenosine [extracellular space] + H+ [extracellular space] → Deoxyadenosine [cytosol] + H+ [cytosol]
   Genes: ATCC43860_03503

9. Deoxycytidine transport in via proton symport (DCYTt2)
   Deoxycytidine [extracellular space] + H+ [extracellular space] → Deoxycytidine [cytosol] + H+ [cytosol]
   Genes: ATCC43860_03503

10. Deoxyguanosine transport in via proton symport (DGSNt2)
   Deoxyguanosine [extracellular space] + H+ [extracellular space] → Deoxyguanosine [cytosol] + H+ [cytosol]
   Genes: ATCC43860_03503

11. Deoxyinosine transport in via proton symport (DINSt2)
   Deoxyinosine [extracellular space] + H+ [extracellular space] → Deoxyinosine [cytosol] + H+ [cytosol]
   Genes: ATCC43860_03503

12. D lactate transport via proton symport (D_LACt2)
   H+ [extracellular space] + D-Lactate [extracellular space] ⇌ H+ [cytosol] + D-Lactate [cytosol]
   Genes: ATCC43860_00411

13. Deoxyuridine transport in via proton symport (DURIt2)
   Deoxyuridine [extracellular space] + H+ [extracellular space] → Deoxyuridine [cytosol] + H+ [cytosol]
   Genes: ATCC43860_03503

14. Ethanolamine transport via diffusion  extracellular (ETHAt)
   Ethanolamine [extracellular space] ⇌ Ethanolamine [cytosol]

15. L-fucose transport via proton symport (FUCt)
   L-Fucose [extracellular space] + H+ [extracellular space] ⇌ L-Fucose [cytosol] + H+ [cytosol]
   Genes: ATCC43860_04016

16. Fumarate transport via proton symport (3 H) (FUMt2_3)
   Fumarate [extracellular space] + 3 H+ [extracellular space] → Fumarate [cytosol] + 3 H+ [cytosol]
   Genes: ATCC43860_00224

17. D-glucose transport in via proton symport (GLCt2)
   D-Glucose [extracellular space] + H+ [extracellular space] → D-Glucose [cytosol] + H+ [cytosol]
   Genes: ATCC43860_03846

18. Glyceraldehyde facilitated diffusion (GLYALDt)
   D-Glyceraldehyde [extracellular space] ⇌ D-Glyceraldehyde [cytosol]

19. Glycolate transport via proton symport, reversible (GLYCLTt2r)
   Glycolate [extracellular space] + H+ [extracellular space] ⇌ Glycolate [cytosol] + H+ [cytosol]

20. Guanosine transport in via proton symport (GSNt2)
   Guanosine [extracellular space] + H+ [extracellular space] → Guanosine [cytosol] + H+ [cytosol]
   Genes: ATCC43860_03503

21. Guanine reversible transport via proton symport (GUAt2r)
   Guanine [extracellular space] + H+ [extracellular space] → Guanine [cytosol] + H+ [cytosol]
   Genes: ATCC43860_02177

22. H2O transport via diffusion (H2Ot)
   H2O [extracellular space] ⇌ H2O [cytosol]
   Genes: none (spontaneous)

23. H2St
   Hydrogen sulfide [extracellular space] ⇌ Hydrogen sulfide [cytosol]
   Genes: none (spontaneous)

24. Potassium reversible transport  via proton symport (Kt2r)
   H+ [extracellular space] + Potassium [extracellular space] → H+ [cytosol] + Potassium [cytosol]
   Genes: ATCC43860_00260 or ATCC43860_00954 or ATCC43860_01403 or ATCC43860_02224 or (ATCC43860_00260 and ATCC43860_00261)

25. Lactose transport via proton symport (LCTSt)
   H+ [extracellular space] + Lactose [extracellular space] ⇌ H+ [cytosol] + Lactose [cytosol]

26. Malate transport via proton symport (3 H) (MALt2_3)
   3 H+ [extracellular space] + L-Malate [extracellular space] → 3 H+ [cytosol] + L-Malate [cytosol]
   Genes: ATCC43860_00224

27. Maltotetraose transport via ABC system (MALTTTRabc), EC 3.6.3
   ATP [cytosol] + H2O [cytosol] + Maltotetraose [extracellular space] → ADP [cytosol] + H+ [cytosol] + Maltotetraose [cytosol] + Phosphate [cytosol]

28. L methionine reversible transport via proton symport (METt2r)
   H+ [extracellular space] + L-Methionine [extracellular space] ⇌ H+ [cytosol] + L-Methionine [cytosol]

29. Sodium proton antiporter  HNA is 11 (NAt3_1)
   Sodium [cytosol] + H+ [extracellular space] → H+ [cytosol] + Sodium [extracellular space]
   Genes: ATCC43860_00058 or ATCC43860_00778 or ATCC43860_00821 or ATCC43860_02833

30. Ammonia reversible transport (NH4t)
   Ammonium [extracellular space] ⇌ Ammonium [cytosol]
   Genes: none (spontaneous)

31. NMN permease (NMNP)
   NMN [extracellular space] → NMN [cytosol]
   Genes: ATCC43860_02682

32. NO transport (diffusion) (NOt)
   Nitric oxide [extracellular space] ⇌ Nitric oxide [cytosol]

33. L proline reversible transport via proton symport (PROt2r)
   H+ [extracellular space] + L-Proline [extracellular space] ⇌ H+ [cytosol] + L-Proline [cytosol]
   Genes: ATCC43860_01513

34. SO4t4 2 (SO4t4_2)
   2 Sodium [extracellular space] + Sulfate [extracellular space] → 2 Sodium [cytosol] + Sulfate [cytosol]
   Genes: ATCC43860_01322

35. Spermidine transport out via proton antiport (SPMDt3)
   Spermidine [cytosol] + H+ [extracellular space] → H+ [cytosol] + Spermidine [extracellular space]

36. Succintate transport via proton symport (3 H) (SUCCt2_3)
   3 H+ [extracellular space] + Succinate [extracellular space] → 3 H+ [cytosol] + Succinate [cytosol]
   Genes: ATCC43860_00224

37. Succinate transport via proton symport (SUCCt2r)
   H+ [extracellular space] + Succinate [extracellular space] ⇌ H+ [cytosol] + Succinate [cytosol]
   Genes: ATCC43860_00224

38. Uracil transport via facilated diffusion (URAt)
   Uracil [extracellular space] ⇌ Uracil [cytosol]
   Genes: ATCC43860_02832

39. Uridine transport in via proton symport (URIt2)
   H+ [extracellular space] + Uridine [extracellular space] → H+ [cytosol] + Uridine [cytosol]
   Genes: ATCC43860_03503

40. Xanthosine transport in via proton symport (XTSNt2)
   H+ [extracellular space] + Xanthosine [extracellular space] ⇌ H+ [cytosol] + Xanthosine [cytosol]
   Genes: ATCC43860_03503